S4_minglc_871_04-11-2021 (andreas-wagner-uzh/community-assembly-2022): Pantothenate and CoA biosynthesis
Organism: an organism or community that the file does not name
6 reactions.
The model file names no subsystems; reactions are grouped by the subsystem or pathway that their identifiers have in BiGG, VMH, KEGG or MetaCyc, so a group may be only a fragment of its pathway.

- H2O + pnto-R => ala-B + pant-R in the cytosol. Pantothenate amidohydrolase, no gene assigned.
- ATP + L-Cysteine + 4-phosphopantothenate => PPi + AMP + (R)-4'-Phosphopantothenoyl-L-cysteine in the cytosol. (R)-4'-Phosphopantothenate:L-cysteine ligase, no gene assigned.
- 2 Pyruvate => CO2 + ALCTT in the cytosol. 2-Acetolactate pyruvate-lyase (carboxylating), no gene assigned.
- NADPH + H+ + ALCTT => NADP + 2,3-Dihydroxy-isovalerate in the cytosol. 2,3-Dihydroxy-3-methylbutanoate:NADP+ oxidoreductase (isomerizing), no gene assigned.
- 2,3-Dihydroxy-isovalerate => H2O + 3mob in the cytosol. 2,3-Dihydroxy-3-methylbutanoate hydro-lyase, no gene assigned.
- NAD + (R)-3,3-Dimethylmalate <=> NADH + CO2 + H+ + 3mob in the cytosol. (R)-3,3-Dimethylmalate:NAD+ oxidoreductase (decarboxylating), no gene assigned.